AGORA2 Klebsiella pneumoniae UHKPC57: NAD metabolism
Organism: Klebsiella pneumoniae UHKPC57
22 reactions and 31 genes.
Reactions are grouped by the subsystem they have in other AGORA2 strains.

1. L-aspartate oxidase, EC 1.4.3.16
   L-aspartate + H2O + O2 -> Hydrogen peroxide + Ammonium + Oxaloacetate  (cytoplasm)
   Genes: HK60_RS13825 or WP_004180927.1

2. L-aspartate oxidase, EC 1.4.3.16
   L-aspartate + Fumarate -> H+ + Iminoaspartate + Succinate  (cytoplasm)

3. quinolinate synthase, EC 4.1.99.-
   Dihydroxyacetone phosphate + Iminoaspartate -> 2 H2O + phosphate + quinolinate(2-)  (cytoplasm)
   Genes: 1284817.3.944.peg

4. Nicotinate-Nucleotide Diphosphorylase (Carboxylating), EC 2.4.2.19
   2 H+ + 5-Phospho-alpha-D-ribose 1-diphosphate + quinolinate(2-) -> CO2 + Nicotinate D-ribonucleotide + Diphosphate  (cytoplasm)
   Genes: 1284817.3.2605.peg

5. Nicotinate-Nucleotide Adenylyltransferase, EC 2.7.7.1, 2.7.7.18
   ATP + H+ + Nicotinate D-ribonucleotide -> Deamino-NAD+ + Diphosphate  (cytoplasm)
   Genes: 1284817.3.2897_4.peg

6. NAD synthase (nh3), EC 6.3.1.5, 6.3.5.1
   ATP + Deamino-NAD+ + Ammonium -> AMP + H+ + NAD+ + Diphosphate  (cytoplasm)
   Genes: 1284817.3.4704.peg

7. NAD Synthase (Glutamine-Hydrolysing), EC 6.3.5.1
   ATP + Deamino-NAD+ + L-glutamine + H2O -> AMP + L-glutamate + H+ + NAD+ + Diphosphate  (cytoplasm)
   Genes: WP_004185139.1

8. Deamino-NAD+ Nucleotidohydrolase, EC 3.6.1.9
   Deamino-NAD+ + H2O <-> AMP + 2 H+ + Nicotinate D-ribonucleotide  (cytoplasm)
   Genes: WP_004181543.1

9. Nicotinate-nucleotide dimethylbenzimidazole phosphoribosyltransferase, EC 2.4.2.21
   5,6-Dimethylbenzimidazole + Nicotinate D-ribonucleotide -> N1-(5-Phospho-alpha-D-ribosyl)-5,6-dimethylbenzimidazole + H+ + Nicotinate  (cytoplasm)
   Genes: WP_020324371.1 or WP_004181153.1 or HK60_RS11565 or HK60_RS19100

10. NAPRTase, EC 2.4.2.11
   H+ + Nicotinate + 5-Phospho-alpha-D-ribose 1-diphosphate -> Nicotinate D-ribonucleotide + Diphosphate  (cytoplasm)
   Genes: HK60_RS06000 or WP_002898217.1

11. Nicotinate D-Ribonucleotide Phosphohydrolase, EC 3.1.3.-, 3.1.3.5
   H2O + Nicotinate D-ribonucleotide -> Nicotinate D-ribonucleoside + phosphate  (cytoplasm)
   Genes: HK60_RS18510 or HK60_RS21290

12. nucleotide phosphatase, EC 2.4.2.1
   H+ + Nicotinate + alpha-D-Ribose 1-phosphate <-> Nicotinate D-ribonucleoside + phosphate  (cytoplasm)
   Genes: HK60_RS19680 or WP_002887789.1

13. L-aspartate oxidase, EC 1.4.3.16
   L-aspartate + O2 -> Hydrogen peroxide + H+ + Iminoaspartate  (cytoplasm)
   Genes: 1284817.3.2583.peg

14. NAD diphosphatase, EC 3.6.1.22, 3.6.1.9
   H2O + NAD+ -> AMP + 2 H+ + NMN  (cytoplasm)
   Genes: WP_004181543.1

15. nicotinamide-nucleotide adenylyltransferase, EC 2.7.7.1, 2.7.7.18
   ATP + H+ + NMN -> NAD+ + Diphosphate  (cytoplasm)
   Genes: HK60_RS19705 or HK60_RS12270

16. NMN phosphatase, EC 3.1.3.2
   ADP + H+ + NMN -> ATP + N-Ribosylnicotinamide  (cytoplasm)
   Genes: HK60_RS19705 or HK60_RS19860

17. Purine-Nucleoside Phosphorylase, EC 2.4.2.-, 2.4.2.1
   phosphate + N-Ribosylnicotinamide <-> H+ + Nicotinamide + alpha-D-Ribose 1-phosphate  (cytoplasm)
   Genes: HK60_RS19680 or WP_002887789.1

18. nicotinamidase, EC 3.5.1.19
   H2O + Nicotinamide -> Nicotinate + Ammonium  (cytoplasm)
   Genes: WP_002898927.1 or HK60_RS18385

19. NAD Kinase, EC 2.7.1.23
   ATP + NAD+ -> ADP + H+ + NADP+  (cytoplasm)
   Genes: HK60_RS06490

20. NAD kinase (dTTP), EC 2.7.1.23
   dTTP + NAD+ -> dTDP + H+ + NADP+  (cytoplasm)
   Genes: HK60_RS06490

21. NADP phosphatase, EC 3.1.3.-, 3.1.3.1, 3.1.3.2
   H2O + NADP+ -> NAD+ + phosphate  (cytoplasm)
   Genes: WP_002911505.1

22. NAD(P) transhydrogenase (B-specific), EC 1.6.1.1
   NAD+ + NADPH <-> NADH + NADP+  (cytoplasm)
   Genes: HK60_RS18435 or WP_002883016.1 or HK60_RS05065 or HK60_RS05070 or WP_002903386.1

Genes: HK60_RS13825, WP_004180927.1, 1284817.3.2583.peg, WP_004181543.1, HK60_RS06490, WP_002911505.1, 1284817.3.4704.peg, WP_004185139.1, HK60_RS06000, WP_002898217.1, HK60_RS19705, HK60_RS12270, HK60_RS19860, WP_002898927.1, HK60_RS18385, 1284817.3.2897_4.peg, WP_020324371.1, WP_004181153.1, HK60_RS11565, HK60_RS19100, 1284817.3.2605.peg, HK60_RS19680, WP_002887789.1, HK60_RS18510, HK60_RS21290, 1284817.3.944.peg, HK60_RS18435, WP_002883016.1, HK60_RS05065, HK60_RS05070, WP_002903386.1